# Cardiolipin Biosynthesis CL(i-14:0/i-16:0/i-12:0/i-16:0) (SMP0063073, PW064032)

Organism: Homo sapiens
Category: Disease

## Description
Cardiolipin (CL) is an important component of the inner mitochondrial membrane where it constitutes about 20% of the total lipid composition. It is essential for the optimal function of numerous enzymes that are involved in mitochondrial energy metabolism. (Wikipedia) Cardiolipin biosynthesis occurs mainly in the mitochondria, but there also exists an alternative synthesis route for CDP-diacylglycerol that takes place in the endoplasmic reticulum. This second route may supplement this pathway. All membrane-localized enzymes are coloured dark green in the image. First, dihydroxyacetone phosphate (or glycerone phosphate) from glycolysis is used by the cytosolic enzyme glycerol-3-phosphate dehydrogenase [NAD(+)] to synthesize sn-glycerol 3-phosphate. Second, the mitochondrial outer membrane enzyme glycerol-3-phosphate acyltransferase esterifies an acyl-group to the sn-1 position of sn-glycerol 3-phosphate to form 1-acyl-sn-glycerol 3-phosphate (lysophosphatidic acid or LPA). Third, the enzyme 1-acyl-sn-glycerol-3-phosphate acyltransferase converts LPA into phosphatidic acid (PA or 1,2-diacyl-sn-glycerol 3-phosphate) by esterifying an acyl-group to the sn-2 position of the glycerol backbone. PA is then transferred to the inner mitochondrial membrane to continue cardiolipin synthesis. Fourth, magnesium-dependent phosphatidate cytidylyltransferase catalyzes the conversion of PA into CDP-diacylglycerol. Fifth, CDP-diacylglycerol--glycerol-3-phosphate 3-phosphatidyltransferase synthesizes phosphatidylglycerophosphate (PGP). Sixth, phosphatidylglycerophosphatase and protein-tyrosine phosphatase dephosphorylates PGP to form phosphatidylglycerol (PG). Last, cardiolipin synthase catalyzes the synthesis of cardiolipin by transferring a phosphatidyl group from a second CDP-diacylglycerol to PG. It requires a divalent metal cation cofactor. Newly synthesized cardiolipins undergo remodeling, a process carried out by the enzyme tafazzin. A mutated tafazzin gene disrupts this post-synthetic remodeling and causes Barth syndrome (BTHS), an X-linked human disease (PMID: 16973164). BTHS patients seem to lack acyl specificity and consequently, many potential cardiolipin species can exist (PMID: 16226238).

## Proteins
Phosphatidate cytidylyltransferase 2 (CDS2, O95674); Cardiolipin synthase (CRLS1, Q9UJA2); CDP-diacylglycerol--glycerol-3-phosphate 3-phosphatidyltransferase, mitochondrial (PGS1, Q32NB8); Glycerol-3-phosphate acyltransferase 1, mitochondrial (GPAM, Q9HCL2); Glycerol-3-phosphate dehydrogenase [NAD(+)], cytoplasmic (GPD1, P21695); Phosphatidylglycerophosphatase and protein-tyrosine phosphatase 1 (PTPMT1, Q8WUK0); 1-acyl-sn-glycerol-3-phosphate acyltransferase epsilon (AGPAT5, Q9NUQ2)

## Metabolites
CDP-DG(i-12:0/i-16:0); CDP-DG(i-14:0/i-16:0); CL(i-14:0/i-16:0/i-12:0/i-16:0); Coenzyme A; Cytidine monophosphate; Cytidine triphosphate; Dihydroxyacetone phosphate; Glycerol 3-phosphate; Hydrogen Ion; Isohexadecanoyl-CoA; Isotetradecanoyl-CoA; LPA(i-14:0/0:0); NAD; NADH; PA(i-14:0/i-16:0); PG(i-14:0/i-16:0); PGP(i-14:0/i-16:0); Phosphate; Pyrophosphate; Water

## Reactions
1. NADH + Dihydroxyacetone phosphate + Hydrogen Ion => NAD + Glycerol 3-phosphate; enzyme: Glycerol-3-phosphate dehydrogenase [NAD(+)], cytoplasmic (GPD1)
2. Isotetradecanoyl-CoA + Glycerol 3-phosphate => Coenzyme A + LPA(i-14:0/0:0); enzyme: Glycerol-3-phosphate acyltransferase 1, mitochondrial (GPAM)
3. LPA(i-14:0/0:0) + Isohexadecanoyl-CoA => Coenzyme A + PA(i-14:0/i-16:0); enzyme: 1-acyl-sn-glycerol-3-phosphate acyltransferase epsilon (AGPAT5)
4. Cytidine triphosphate + PA(i-14:0/i-16:0) => CDP-DG(i-14:0/i-16:0) + Pyrophosphate; enzyme: Phosphatidate cytidylyltransferase 2 (CDS2); EC 2.7.7.41
5. CDP-DG(i-14:0/i-16:0) + Glycerol 3-phosphate => Cytidine monophosphate + PGP(i-14:0/i-16:0); enzyme: CDP-diacylglycerol--glycerol-3-phosphate 3-phosphatidyltransferase, mitochondrial (PGS1); EC 2.7.8.5
6. Water + PGP(i-14:0/i-16:0) => PG(i-14:0/i-16:0) + Phosphate; enzyme: Phosphatidylglycerophosphatase and protein-tyrosine phosphatase 1 (PTPMT1)
7. CDP-DG(i-12:0/i-16:0) + PG(i-14:0/i-16:0) => Cytidine monophosphate + CL(i-14:0/i-16:0/i-12:0/i-16:0); enzyme: Cardiolipin synthase (CRLS1)

## Linked pathways
Glycolysis via Dihydroxyacetone phosphate

## References
PMID 16678169, PMID 21173190, PMID 22409430, PMID 18238778, PMID 16460752, PMID 24549054, PMID 7772607, PMID 14702039, PMID 17974005